Cardiolipin Biosynthesis CL(8:0/13:0/18:2(9Z,11Z)/18:2(9Z,11Z)) (SMP0305547)

Organism: Mus musculus
Category: Metabolite Pathway / Metabolic

Summary:
Cardiolipin (CL) is an important component of the inner mitochondrial membrane where it constitutes about 20% of the total lipid composition. It is essential for the optimal function of numerous enzymes that are involved in mitochondrial energy metabolism (Wikipedia). Cardiolipin biosynthesis occurs mainly in the mitochondria, but there also exists an alternative synthesis route for CDP-diacylglycerol that takes place in the endoplasmic reticulum. This second route may supplement this pathway. All membrane-localized enzymes are coloured dark green in the image. First, dihydroxyacetone phosphate (or glycerone phosphate) from glycolysis is used by the cytosolic enzyme glycerol-3-phosphate dehydrogenase [NAD(+)] to synthesize sn-glycerol 3-phosphate. Second, the mitochondrial outer membrane enzyme glycerol-3-phosphate acyltransferase esterifies an acyl-group to the sn-1 position of sn-glycerol 3-phosphate to form 1-acyl-sn-glycerol 3-phosphate (lysophosphatidic acid or LPA). Third, the enzyme 1-acyl-sn-glycerol-3-phosphate acyltransferase converts LPA into phosphatidic acid (PA or 1,2-diacyl-sn-glycerol 3-phosphate) by esterifying an acyl-group to the sn-2 position of the glycerol backbone. PA is then transferred to the inner mitochondrial membrane to continue cardiolipin synthesis. Fourth, magnesium-dependent phosphatidate cytidylyltransferase catalyzes the conversion of PA into CDP-diacylglycerol. Fifth, CDP-diacylglycerol--glycerol-3-phosphate 3-phosphatidyltransferase synthesizes phosphatidylglycerophosphate (PGP). Sixth, phosphatidylglycerophosphatase and protein-tyrosine phosphatase dephosphorylates PGP to form phosphatidylglycerol (PG). Last, cardiolipin synthase catalyzes the synthesis of cardiolipin by transferring a phosphatidyl group from a second CDP-diacylglycerol to PG. It requires a divalent metal cation cofactor.

Reactions among these elements:
1. Dihydroxyacetone phosphate + NADH => Glycerol 3-phosphate + NAD; enzyme: Glycerol-3-phosphate dehydrogenase [NAD(+)], cytoplasmic (Gpd1)
2. Octanoyl-CoA + Glycerol 3-phosphate => Coenzyme A + LysoPA(8:0/0:0); enzyme: Glycerol-3-phosphate acyltransferase (Gpam)
3. LysoPA(8:0/0:0) + Tridecanoyl-CoA => Coenzyme A + PA(8:0/13:0); enzyme: 1-Acyl-sn-glycerol-3-phosphate acyltransferase epsilon

Proteins:
Glycerol-3-phosphate dehydrogenase [NAD(+)], cytoplasmic (Gpd1, P13707); Glycerol-3-phosphate dehydrogenase [NAD(+)], cytoplasmic (Gpd1, Q5DTS5); 1-Acyl-sn-glycerol-3-phosphate acyltransferase epsilon (Agpat5, Q9D1E8); 1-acyl-sn-glycerol-3-phosphate acyltransferase epsilon (Agpat5, Q8CGN6); Phosphatidate cytidylyltransferase 2 (Cds2, Q99L43); Phosphatidate cytidylyltransferase 2 (Cds2, Q6NSU1); CDP-diacylglycerol--glycerol-3-phosphate 3-phosphatidyltransferase, mitochondrial (Pgs1, Q8BHF7); CDP-diacylglycerol--glycerol-3-phosphate 3-phosphatidyltransferase, mitochondrial (Pgs1, Q8R4R7); Phosphatidylglycerophosphatase and protein-tyrosine phosphatase 1 (Ptpmt1, Q66GT5); Phosphatidylglycerophosphatase and protein-tyrosine phosphatase 1 (Ptpmt1, Q9D622); Glycerol-3-phosphate acyltransferase; Cardiolipin synthase

Genes in the diagram:
Gpam, Crls1

Metabolites:
CDP-DG(18:2(9Z,11Z)/18:2(9Z,11Z)); Coenzyme A; Cytidine monophosphate; Cytidine triphosphate; Dihydroxyacetone phosphate; Glycerol 3-phosphate; Hydrogen Ion; LysoPA(8:0/0:0); NAD; NADH; Octanoyl-CoA; PA(8:0/13:0); PG(16:0/16:0); Phosphate; Pyrophosphate; Tridecanoyl-CoA; Water

References:
PMID 3027100, PMID 3755721, PMID 3015943, PMID 1721057, PMID 16682971, PMID 16141072